GCA_036503815.1 (dienerlab/2026_strain_course): guanosine deoxyribonucleotides de novo biosynthesis I
Organism: an organism or community that the file does not name
17 reactions and 6 genes.

1. ATP:2'-deoxy-5-hydroxymethylcytidine-5'-diphosphate phosphotransferase (rxn00107_c0), EC 2.7.4.6
   ATP + 2'-Deoxy-5-hydroxymethylcytidine-5'-diphosphate <=> ADP + 2'-Deoxy-5-hydroxymethylcytidine-5'-triphosphate  (cytosol)
   Genes: AP027764_1_1292 or AP027764_1_3336
   KEGG R00139; MetaNetX MNXR106405

2. ATP:UDP phosphotransferase (rxn00117_c0), EC 2.7.4.6
   ATP + UDP <=> ADP + UTP  (cytosol)
   Genes: AP027764_1_1292 or AP027764_1_3336
   KEGG R00156; MetaNetX MNXR101935

3. ATP:GDP phosphotransferase (rxn00237_c0), EC 2.7.4.6
   ATP + GDP <=> ADP + GTP  (cytosol)
   Genes: AP027764_1_1292 or AP027764_1_3336
   KEGG R00330; MetaNetX MNXR96119

4. ATP:nucleoside-diphosphate phosphotransferase (rxn00238_c0), EC 2.7.4.6
   ATP + NDP <=> ADP + NTP  (cytosol)
   Genes: AP027764_1_1292 or AP027764_1_3336
   KEGG R00331; MetaNetX MNXR106478

5. ATP:CDP phosphotransferase (rxn00409_c0), EC 2.7.4.6
   ATP + CDP <=> ADP + CTP  (cytosol)
   Genes: AP027764_1_1292 or AP027764_1_3336
   KEGG R00570; MetaNetX MNXR101936

6. ATP:IDP phosphotransferase (rxn00515_c0), EC 2.7.4.6
   ATP + IDP <=> ADP + ITP  (cytosol)
   Genes: AP027764_1_1292 or AP027764_1_3336
   KEGG R00722; MetaNetX MNXR101941

7. ATP:dTDP phosphotransferase (rxn01512_c0), EC 2.7.4.6
   ATP + dTDP <=> ADP + TTP  (cytosol)
   Genes: AP027764_1_1292 or AP027764_1_3336
   KEGG R02093; MetaNetX MNXR101937

8. ATP:dIDP phosphotransferase (rxn02517_c0), EC 2.7.4.6
   ATP + dIDP <=> ADP + dITP  (cytosol)
   Genes: AP027764_1_1292 or AP027764_1_3336
   KEGG R03530; MetaNetX MNXR101934

9. ATP:dADP phosphotransferase (rxn00839_c0), EC 2.7.4.6
   ATP + dADP <=> ADP + dATP  (cytosol)
   Genes: AP027764_1_1292 or AP027764_1_3336
   KEGG R01137; MetaNetX MNXR101940

10. ATP:dGDP phosphotransferase (rxn01353_c0), EC 2.7.4.6
   ATP + dGDP <=> ADP + dGTP  (cytosol)
   Genes: AP027764_1_1292 or AP027764_1_3336
   KEGG R01857; MetaNetX MNXR96118

11. ATP:dCDP phosphotransferase (rxn01673_c0), EC 2.7.4.6
   ATP + dCDP <=> ADP + dCTP  (cytosol)
   Genes: AP027764_1_1292 or AP027764_1_3336
   KEGG R02326; MetaNetX MNXR101939

12. ATP:dUDP phosphotransferase (rxn01678_c0), EC 2.7.4.6
   ATP + dUDP <=> ADP + dUTP  (cytosol)
   Genes: AP027764_1_1292 or AP027764_1_3336
   KEGG R02331; MetaNetX MNXR101938

13. 2'-Deoxyadenosine 5'-diphosphate:oxidized-thioredoxin 2'-oxidoreductase (rxn05231_c0), EC 1.17.4.1
   ADP + trdrd => H2O + dADP + trdox  (cytosol)
   Genes: (AP027764_1_1115 or AP027764_1_1561) and (AP027764_1_1116 or AP027764_1_1562)
   KEGG R02017; MetaNetX MNXR104060

14. 2'-Deoxyribonucleoside diphosphate:oxidized-thioredoxin 2'-oxidoreductase (rxn06641_c0), EC 1.17.4.1
   H2O + trdox + 2'-Deoxyribonucleoside diphosphate <=> trdrd + Ribonucleoside diphosphate  (cytosol)
   Genes: (AP027764_1_1115 or AP027764_1_1561) and (AP027764_1_1116 or AP027764_1_1562)
   KEGG R04294; MetaNetX MNXR108790

15. 2'-Deoxyguanosine 5'-diphosphate:oxidized-thioredoxin 2'-oxidoreductase (rxn05233_c0), EC 1.17.4.1
   GDP + trdrd => H2O + dGDP + trdox  (cytosol)
   Genes: (AP027764_1_1115 or AP027764_1_1561) and (AP027764_1_1116 or AP027764_1_1562)
   KEGG R02019; MetaNetX MNXR104062

16. 2'-Deoxyuridine 5'-diphosphate:oxidized-thioredoxin 2'-oxidoreductase (rxn06075_c0), EC 1.17.4.1
   UDP + trdrd => H2O + dUDP + trdox  (cytosol)
   Genes: (AP027764_1_1115 or AP027764_1_1561) and (AP027764_1_1116 or AP027764_1_1562)
   KEGG R02018; MetaNetX MNXR104066

17. 2'-Deoxycytidine diphosphate:oxidized-thioredoxin 2'-oxidoreductase (rxn06076_c0), EC 1.17.4.1
   CDP + trdrd => H2O + dCDP + trdox  (cytosol)
   Genes: (AP027764_1_1115 or AP027764_1_1561) and (AP027764_1_1116 or AP027764_1_1562)
   KEGG R02024; MetaNetX MNXR104064